Path2Models BMID000000142057: Novobiocin biosynthesis
Organism: Propionibacterium acnes 6609
2 reactions and 3 genes.
The model assigns no subsystems; reactions are grouped by the KEGG pathway of their KEGG reaction, so a group may be only a fragment of its pathway. Arrows are two-way because the pipeline did not curate directions.

reaction | equation | compartment | EC | gene rule | PMID
L-tyrosine:2-oxoglutarate aminotransferase | 2-oxoglutarate + L-tyrosine zwitterion <=> 3-(4-hydroxyphenyl)pyruvate + L-glutamate | intracellular | 2.6.1.1, 2.6.1.5, 2.6.1.57, 2.6.1.9 | TIB1ST10_00165 or TIB1ST10_05920 | -
Prephenate:NAD+ oxidoreductase(decarboxylating) | prephenate + NAD(+) <=> NADH(2-) + CO(2) + 3-(4-hydroxyphenyl)pyruvate | intracellular | 1.3.1.12, 1.3.1.43, 1.3.1.52 | TIB1ST10_06200 | -